Folate metabolism in Campylobacter coli 2698
Subsystem of AGORA2 Campylobacter coli 2698, a genome-scale metabolic model of Campylobacter coli 2698, version 2.01. It holds 29 reactions and 22 genes.

1. 4-amino-4-deoxychorismate synthase, EC 2.6.1.85
   chorismate + L-glutamine -> 4-amino-4-deoxychorismate + L-glutamate  (cytosol)
   Genes: CCO117_RS07070 or hisC [WP_002778170.1]

2. 4-aminobenzoate synthase, EC 4.1.3.38
   4-amino-4-deoxychorismate -> 4-Aminobenzoate + proton + Pyruvate  (cytosol)
   Genes: mltG [WP_002776077.1]

3. dihydropteroate synthase, EC 2.5.1.15
   2-Amino-4-hydroxy-6-hydroxymethyl-7,8-dihydropteridine + 4-Aminobenzoate -> Dihydropteroate + Water  (cytosol)
   Genes: WP_002798868.1 or CCO117_RS05990

4. dihydrofolate synthase, EC 6.3.2.12
   ATP + Dihydropteroate + L-glutamate -> ADP + 7,8-Dihydrofolate + proton + hydrogenphosphate  (cytosol)
   Genes: 887321.3.1108_11_19.peg

5. dihydrofolate reductase, EC 1.5.1.3
   7,8-Dihydrofolate + Nicotinamide adenine dinucleotide phosphate <-> Folate + Nicotinamide adenine dinucleotide phosphate - reduced  (cytosol)
   Genes: CCO117_RS05990

6. Dihydrofolate Reductase, EC 1.5.1.3
   7,8-Dihydrofolate + proton + Nicotinamide adenine dinucleotide phosphate - reduced <-> Nicotinamide adenine dinucleotide phosphate + 5,6,7,8-Tetrahydrofolate  (cytosol)
   Genes: 887321.3.397_16.peg

7. 5-Formyltetrahydrofolate:L-glutamate N-formiminotransferase
   5-formyltetrahydrofolate(2-) + L-glutamate <-> proton + N-Formyl-L-glutamate + 5,6,7,8-Tetrahydrofolate  (cytosol)
   Genes: fmt [WP_002779405.1] or CCO117_RS03090

8. TetrahydrofolateL-glutamate gamma-ligase (ADP-forming), EC 6.3.2.17
   ATP + L-glutamate + 5,6,7,8-Tetrahydrofolate -> ADP + proton + hydrogenphosphate + Tetrahydrofolyl-[Glu](2)  (cytosol)
   Genes: 887321.3.1108_11_19.peg

9. Formate-Tetrahydrofolate Ligase, EC 6.3.2.17
   ATP + Formate + 5,6,7,8-Tetrahydrofolate -> 10-Formyltetrahydrofolate + ADP + hydrogenphosphate  (cytosol)

10. Folylpolyglutamate Synthetase (10Fthf), EC 6.3.2.17
   10-Formyltetrahydrofolate + ATP + 4 L-glutamate -> 10-formyltetrahydrofolate-[Glu](5) + ADP + 3 Water + proton + hydrogenphosphate  (cytosol)
   Genes: CCO117_RS02465 and CCO117_RS02465

11. formyltetrahydrofolate deformylase, EC 3.5.1.10
   10-Formyltetrahydrofolate + Water -> Formate + proton + 5,6,7,8-Tetrahydrofolate  (cytosol)
   Genes: CCO117_RS02160 or purU [WP_002776691.1]

12. Formate:dihydrofolate ligase (ADP-forming)
   ATP + 7,8-Dihydrofolate + Formate <-> 10-Formyldihydrofolate + ADP + hydrogenphosphate  (cytosol)
   Genes: queC [WP_002779268.1]

13. Glutamate formiminotransferase (EC 2.1.2.5) @ Glutamate formyltransferase
   5-Formiminotetrahydrofolate + L-glutamate <-> N-Formimidoyl-L-glutamate + proton + 5,6,7,8-Tetrahydrofolate  (cytosol)
   Genes: fmt [WP_002779405.1] or CCO117_RS03090

14. Glycine Cleavage System, EC 2.1.2.10
   Glycine + Nicotinamide adenine dinucleotide + 5,6,7,8-Tetrahydrofolate -> Carbon dioxide + 5,10-Methylenetetrahydrofolate + Nicotinamide adenine dinucleotide - reduced + Ammonium  (cytosol)
   Genes: WP_002778539.1 or CCO117_RS01155

15. methylenetetrahydrofolate reductase NADPH2, EC 1.5.1.20
   5-Methyltetrahydrofolate + Nicotinamide adenine dinucleotide phosphate <-> 2 proton + 5,10-Methylenetetrahydrofolate + Nicotinamide adenine dinucleotide phosphate - reduced  (cytosol)
   Genes: CCO117_RS03185

16. Methylenetetrahydrofolate Dehydrogenase (NAD), EC 1.5.1.5
   5,10-Methylenetetrahydrofolate + Nicotinamide adenine dinucleotide <-> 5,10-Methenyltetrahydrofolate + Nicotinamide adenine dinucleotide - reduced  (cytosol)

17. aminomethyltransferase
   5-formyltetrahydrofolate(2-) + proton <-> Water + 5,10-Methenyltetrahydrofolate  (cytosol)
   Genes: CCO117_RS01155 or WP_002778539.1

18. rxn03005
   N2-Formyl-N1-(5-phospho-D-ribosyl)glycinamide + 2 proton + 5,6,7,8-Tetrahydrofolate <-> N1-(5-Phospho-D-ribosyl)glycinamide + Water + 5,10-Methenyltetrahydrofolate  (cytosol)
   Genes: CCO117_RS01155 or WP_002778539.1

19. dihydropteroate synthase, EC 2.5.1.15
   2-Amino-4-hydroxy-6-hydroxymethyl-7,8-dihydropteridine diphosphate + 4-Aminobenzoate -> Dihydropteroate + Diphosphate  (cytosol)
   Genes: 887321.3.397_16.peg

20. Meso-diaminopimelate D-dehydrogenase, EC 1.4.1.16
   meso-2,6-Diaminoheptanedioate + Water + Nicotinamide adenine dinucleotide phosphate <-> proton + L-2-Amino-6-oxopimelate + Nicotinamide adenine dinucleotide phosphate - reduced + Ammonium  (cytosol)
   Genes: 887321.3.139.peg

21. Dihydroneopterin triphosphate pyrophosphatase, EC 3.6.1.-
   7,8-dihydroneopterin 3-triphosphate(4-) + Water -> Dihydroneopterin monophosphate + proton + Diphosphate  (cytosol)

22. Dihydroneopterin monophosphate dephosphorylase, EC 3.6.1.-
   Dihydroneopterin monophosphate + Water -> Dihydroneopterin + hydrogenphosphate  (cytosol)

23. dihydroneopterin aldolase, EC 4.1.2.25
   Dihydroneopterin -> 2-Amino-4-hydroxy-6-hydroxymethyl-7,8-dihydropteridine + glycolaldehyde  (cytosol)
   Genes: 887321.3.183_7.peg

24. 2-amino-4-hydroxy-6-hydroxymethyldihydropteridine diphosphokinase, EC 2.7.6.3
   2-Amino-4-hydroxy-6-hydroxymethyl-7,8-dihydropteridine + ATP -> 2-Amino-4-hydroxy-6-hydroxymethyl-7,8-dihydropteridine diphosphate + AMP + proton  (cytosol)
   Genes: 887321.3.1323.peg

25. 5-Formethyltetrahydrofolate Cyclo-Ligase, EC 6.3.3.2
   5-formyltetrahydrofolate(2-) + ATP -> ADP + 5,10-Methenyltetrahydrofolate + hydrogenphosphate  (cytosol)
   Genes: CCO117_RS03235 or FOC43_RS01605 [WP_002777380.1]

26. GTP 7, 8-8, 9-Dihydrolase, EC 3.5.4.16
   GTP + Water -> Formamidopyrimidine nucleoside triphosphate  (cytosol)
   Genes: CCO117_RS01190

27. Formamidopyrimidine Nucleoside Triphosphate 7, 8-8, 9-Dihydrolase, EC 3.5.4.16
   Formamidopyrimidine nucleoside triphosphate + Water -> 2,5-Diaminopyrimidine nucleoside triphosphate + Formate + proton  (cytosol)
   Genes: CCO117_RS01190

28. GTP 7, 8-8, 9-Dihydrolase, EC 3.5.4.16
   2,5-Diaminopyrimidine nucleoside triphosphate -> 2,5-Diamino-6-(5-triphosphoryl-3,4-trihydroxy-2-oxopentyl)- amino-4-oxopyrimidine  (cytosol)
   Genes: CCO117_RS01190

29. 2-Amino-4-Hydroxy-6- (Erythro-1, 2, 3-Trihydroxypropyl) Dihydropteridine Triphosphate 7, 8-8, 9-Dihydrolase, EC 3.5.4.16
   7,8-dihydroneopterin 3-triphosphate(4-) + Water -> 2,5-Diamino-6-(5-triphosphoryl-3,4-trihydroxy-2-oxopentyl)- amino-4-oxopyrimidine  (cytosol)
   Genes: CCO117_RS01190